AGORA2 Helicobacter pylori F30: Lipopolysaccharide biosynthesis
Organism: Helicobacter pylori F30
31 reactions and 21 genes.
Reactions are grouped by the subsystem they have in other AGORA2 strains.

1. 3-deoxy-D-manno-octulosonic-acid 8-phosphate synthease, reversible, EC 2.5.1.55
   D-Arabinose 5-phosphate + H2O + Phosphoenolpyruvate ⇌ 3-Deoxy-D-manno-octulosonate 8-phosphate + phosphate  (cytoplasm)
   Genes: HPF30_RS00015
   MetaNetX MNXR3176

2. 3-deoxy-manno-octulosonate-8-phosphatase, EC 3.1.3.45
   H2O + 3-Deoxy-D-manno-octulosonate 8-phosphate → 3-Deoxy-D-manno-2-octulosonate + phosphate  (cytoplasm)
   Genes: WP_000593708.1 or HPF30_RS07545
   MetaNetX MNXR3175

3. 3-deoxy-manno-octulosonate cytidylyltransferase, EC 2.7.7.38
   CTP + 3-Deoxy-D-manno-2-octulosonate → CMP-3-deoxy-D-manno-octulosonate + Diphosphate  (cytoplasm)
   Genes: HPF30_RS05520 or HPF30_RS06600 or HPF30_RS05600 or WP_000656922.1
   MetaNetX MNXR69298

4. 3-deoxy-D-manno-octulosonic acid transferase, EC 2.4.99.13
   CMP-3-deoxy-D-manno-octulosonate + KDO-lipid IV(A) ⇌ CMP + H+ + KDO(2)-lipid IV(A)  (cytoplasm)
   MetaNetX MNXR3620

5. Endotoxin Synthesis (lauroyl transferase), EC 2.3.1.-
   Dodecanoyl-ACP (n-C12:0ACP) + KDO(2)-lipid IV(A) → acyl carrier protein + KDO(2)-lipid IV(A) with laurate  (cytoplasm)
   Genes: HPF30_RS05270
   MetaNetX MNXR37169

6. Endotoxin Synthesis (myristoyl transferase), EC 2.3.1.-
   KDO(2)-lipid IV(A) with laurate + Myristoyl-ACP (n-C14:0ACP) → acyl carrier protein + KDO(2)-lipid (A)  (cytoplasm)
   MetaNetX MNXR26675

7. heptosyltransferase I (LPS core synthesis), EC 2.4.1.-
   ADP-L-glycero-D-manno-heptose + KDO(2)-lipid (A) → ADP + H+ + heptosyl-kdo2-lipidA  (cytoplasm)
   Genes: WP_000684587.1 or HPF30_RS05275
   MetaNetX MNXR2941

8. heptosyltransferase II (LPS core synthesis), EC 2.4.1.-
   ADP-L-glycero-D-manno-heptose + heptosyl-kdo2-lipidA → ADP + H+ + heptosyl-heptosyl-kdo2-lipidA  (cytoplasm)
   Genes: HPF30_RS01080 or HPF30_RS00590
   MetaNetX MNXR2942

9. LPS heptose kinase I (LPS core synthesis), EC 2.7.1.166
   ATP + heptosyl-heptosyl-kdo2-lipidA → ADP + H+ + phospho-heptosyl-heptosyl-kdo2-lipidA  (cytoplasm)
   MetaNetX MNXR69227

10. heptosyltransferase III (LPS core synthesis), EC 2.4.1.-
   ADP-L-glycero-D-manno-heptose + phospho-heptosyl-heptosyl-kdo2-lipidA → ADP + H+ + heptosyl-phospho-heptosyl-heptosyl-kdo2-lipidA  (cytoplasm)
   MetaNetX MNXR83108

11. LPS heptose kinase II (LPS core synthesis), EC 2.7.1.167
   ATP + heptosyl-phospho-heptosyl-heptosyl-kdo2-lipidA → ADP + H+ + phospho-heptosyl-phospho-heptosyl-heptosyl-kdo2-lipidA  (cytoplasm)
   MetaNetX MNXR69228

12. 3-deoxy-D-manno-octulosonic acid transferase III (LPS core biosynthesis), EC 2.4.99.12
   CMP-3-deoxy-D-manno-octulosonate + phospho-heptosyl-phospho-heptosyl-heptosyl-kdo2-lipidA → CMP + H+ + kdo-phospho-heptosyl-phospho-heptosyl-heptosyl-kdo2-lipidA  (cytoplasm)
   MetaNetX MNXR69478

13. rhamnosyltransferase I (LPS core biosynthesis), EC 2.4.1.-
   dTDP-L-rhamnose + kdo-phospho-heptosyl-phospho-heptosyl-heptosyl-kdo2-lipidA → dTDP + H+ + inner core oligosaccharide lipid A (E coli)  (cytoplasm)
   MetaNetX MNXR94267

14. glucosyltransferase I (LPS core synthesis), EC 2.4.1.-
   inner core oligosaccharide lipid A (E coli) + UDPglucose → glucosyl-inner core oligosaccharide lipid A + H+ + UDP  (cytoplasm)
   MetaNetX MNXR94192

15. galactosyltransferase I (LPS core synthesis), EC 2.4.1.-
   glucosyl-inner core oligosaccharide lipid A + UDPglucose → galactosyl-glucosyl-inner core oligosaccharide lipid A + H+ + UDP  (cytoplasm)
   MetaNetX MNXR69104

16. glucosyltransferase II (LPS core synthesis), EC 2.4.1.-
   galactosyl-glucosyl-inner core oligosaccharide lipid A + UDPglucose → glucosyl-galactosyl-glucosyl-inner core oligosaccharide lipid A + H+ + UDP  (cytoplasm)
   MetaNetX MNXR69158

17. glucosyltransferase III (LPS core synthesis), EC 2.4.1.-
   glucosyl-galactosyl-glucosyl-inner core oligosaccharide lipid A + UDPglucose → glucosyl-glucosyl-galactosyl-glucosyl-inner core oligosaccharide lipid A + H+ + UDP  (cytoplasm)
   MetaNetX MNXR69159

18. heptosyltransferase IV (LPS core synthesis), EC 2.4.1.56
   ADP-L-glycero-D-manno-heptose + glucosyl-glucosyl-galactosyl-glucosyl-inner core oligosaccharide lipid A → ADP + core oligosaccharide lipid A + H+  (cytoplasm)
   MetaNetX MNXR83109

19. 3-deoxy-D-manno-octulosonic acid transferase, EC 2.4.99.12
   CMP-3-deoxy-D-manno-octulosonate + 2,3,23-Tetrakis(beta-hydroxymyristoyl)-D-glucosaminyl-1,6-beta-D-glucosamine 1,4-bisphosphate → CMP + H+ + KDO-lipid IV(A)  (cytoplasm)
   MetaNetX MNXR3619

20. 3-Deoxy-D-manno-octulosonate synthase, EC 4.1.2.23
   D-Arabinose + Pyruvate → 3-Deoxy-D-manno-2-octulosonate  (cytoplasm)
   MetaNetX MNXR7083

21. sedoheptulose 7-phosphate isomerase (reversible), EC 5.3.1.-
   Sedoheptulose 7-phosphate ⇌ D-Glycero-D-manno-heptose 7-phosphate  (cytoplasm)
   MetaNetX MNXR19002

22. D-glycero-D-manno-heptose 7-phosphate kinase, EC 2.7.1.167, 2.7.7.70
   ATP + D-Glycero-D-manno-heptose 7-phosphate → ADP + D-Glycero-D-manno-heptose 1,7-bisphosphate + H+  (cytoplasm)
   MetaNetX MNXR58824

23. D-glycero-D-manno-heptose 1,7-bisphosphate phosphatase, EC 3.1.3.82, 3.1.3.83
   D-Glycero-D-manno-heptose 1,7-bisphosphate + H2O → D-Glycero-D-manno-heptose 1-phosphate + phosphate  (cytoplasm)
   Genes: HPF30_RS02535
   MetaNetX MNXR2786

24. D-glycero-D-manno-hepose 1-phosphate adenyltransferase, EC 2.7.1.167, 2.7.7.70
   ATP + D-Glycero-D-manno-heptose 1-phosphate + H+ → ADP-D-glycero-D-manno-heptose + Diphosphate  (cytoplasm)
   MetaNetX MNXR74523

25. ADP-D-glycero-D-manno-heptose epimerase, EC 5.1.3.20
   ADP-D-glycero-D-manno-heptose → ADP-L-glycero-D-manno-heptose  (cytoplasm)
   Genes: HPF30_RS02540
   MetaNetX MNXR74422

26. dTDP-4-dehydrorhamnose reductase, reversible, EC 1.1.1.133
   dTDP-4-dehydro-6-deoxy-L-mannose(2-) + H+ + NADPH ⇌ dTDP-L-rhamnose + NADP+  (cytoplasm)
   MetaNetX MNXR69950

27. UDP-3-O-acetylglucosamine deacetylase, EC 3.5.1.108
   H2O + UDP-3-O-(3-hydroxytetradecanoyl)-N-acetylglucosamine → Acetate + UDP-3-O-(3-hydroxytetradecanoyl)-D-glucosamine  (cytoplasm)
   Genes: HPF30_RS04680 or WP_000815219.1
   MetaNetX MNXR56025

28. UDP-3-O-(3-hydroxymyristoyl)glucosamine acyltransferase, EC 2.3.1.191
   (R)-3-Hydroxytetradecanoyl-[acyl-carrier protein] + UDP-3-O-(3-hydroxytetradecanoyl)-D-glucosamine → acyl carrier protein + H+ + UDP-2,3-bis(3-hydroxytetradecanoyl)glucosamine  (cytoplasm)
   Genes: HPF30_RS05695
   MetaNetX MNXR38093

29. Lipid A disaccaride synthase, EC 2.4.1.182
   2,3-Bis(3-hydroxytetradecanoyl)-beta-D-glucosaminyl 1-phosphate + UDP-2,3-bis(3-hydroxytetradecanoyl)glucosamine → H+ + Lipid A Disaccharide + UDP  (cytoplasm)
   Genes: WP_001142195.1 or HPF30_RS02500
   MetaNetX MNXR55674

30. Tetraacyldisaccharide 4kinase, EC 2.7.1.130
   ATP + Lipid A Disaccharide → ADP + H+ + 2,3,23-Tetrakis(beta-hydroxymyristoyl)-D-glucosaminyl-1,6-beta-D-glucosamine 1,4-bisphosphate  (cytoplasm)
   Genes: HPF30_RS05025 or WP_000833949.1
   MetaNetX MNXR5010

31. UDP-sugar hydrolase, EC 3.6.1.45
   H2O + UDP-2,3-bis(3-hydroxytetradecanoyl)glucosamine → 2 H+ + 2,3-Bis(3-hydroxytetradecanoyl)-beta-D-glucosaminyl 1-phosphate + UMP  (cytoplasm)
   MetaNetX MNXR5314

Genes: HPF30_RS02540, HPF30_RS05270, HPF30_RS02535, WP_000684587.1, HPF30_RS05275, HPF30_RS01080, HPF30_RS00590, HPF30_RS05520, HPF30_RS06600, HPF30_RS05600, WP_000656922.1, WP_000593708.1, HPF30_RS07545, HPF30_RS00015, WP_001142195.1, HPF30_RS02500, HPF30_RS05025, WP_000833949.1, HPF30_RS05695, HPF30_RS04680, WP_000815219.1